AGORA2 Escherichia coli PA24: Plant polysaccharide degradation
Organism: Escherichia coli PA24
3 reactions and 1 gene.

1. a-galactosidase (melibiose) (GALS3), EC 3.2.1.22
   Water + Melibiose -> D-Galactose + D-glucose  (cytosol)
   Genes: ECPA24_RS01620

2. a-galactosidase (stachyose) (STYSGH), EC 3.2.1.22
   Water + Stachyose <-> D-Galactose + Raffinose  (cytosol)
   Genes: ECPA24_RS01620

3. Raffinose galactohydrolase (RAFGH), EC 3.2.1.22
   Water + Raffinose -> D-Galactose + Sucrose  (cytosol)
   Genes: ECPA24_RS01620